# Starch and sucrose metabolism - Psychrobacter sp. PRwf-1
KEGG pathway prw00500
Organism: Psychrobacter sp. PRwf-1 (Prokaryotes > Bacteria > other Gammaproteobacteria > Psychrobacter)
Derived from the reference map by orthology, which does not show that the pathway is active here.
Class: Metabolism > Carbohydrate metabolism

Reactions
  D-Glucose 1-phosphate => UDP-glucose. UTP + D-Glucose 1-phosphate <=> Diphosphate + UDP-glucose (R00289, EC 2.7.7.9). Catalysed by UTP--glucose-1-phosphate uridylyltransferase: PsycPRwf_0271.
  D-Glucose 1-phosphate <=> D-Glucose 6-phosphate (R08639, EC 5.4.2.2). Catalysed by phosphomannomutase / phosphoglucomutase: PsycPRwf_1827.
  D-Glucose 6-phosphate <=> D-Fructose 6-phosphate (R00771, EC 5.3.1.9). Catalysed by glucose-6-phosphate isomerase: PsycPRwf_0272.
